Pathway: Microbial metabolism in diverse environments - Paenibacillus tritici (part 2 of 2)
KEGG pathway ptri01120
Organism: Paenibacillus tritici (Prokaryotes > Bacteria > Bacilli > Paenibacillus)
Projected from a reference pathway through KEGG orthologs, so not all of it need apply to this organism.

[Further reactions]
* (S)-4-Amino-5-oxopentanoate <=> 5-Aminolevulinate. 5-Aminolevulinate <=> (S)-4-Amino-5-oxopentanoate (R02272, EC 5.4.3.8). Catalysed by glutamate-1-semialdehyde 2,1-aminomutase: KDC22_03105, hemL (KDC22_26325).
* 5-Aminolevulinate <=> Porphobilinogen. 2 5-Aminolevulinate <=> Porphobilinogen + 2 H2O (R00036, EC 4.2.1.24). Catalysed by porphobilinogen synthase: hemB (KDC22_26330).
* Porphobilinogen <=> Hydroxymethylbilane. 4 Porphobilinogen + H2O <=> Hydroxymethylbilane + 4 Ammonia (R00084, EC 2.5.1.61). Catalysed by hydroxymethylbilane synthase: hemC (KDC22_26340).
* Hydroxymethylbilane <=> Uroporphyrinogen III. Hydroxymethylbilane <=> Uroporphyrinogen III + H2O (R03165, EC 4.2.1.75). Catalysed by uroporphyrinogen-III synthase: KDC22_31060; uroporphyrinogen III methyltransferase / synthase: cobA (KDC22_26335).
* Uroporphyrinogen III <=> Precorrin 2. 2 S-Adenosyl-L-methionine + Uroporphyrinogen III <=> 2 S-Adenosyl-L-homocysteine + Precorrin 2 (R03194, EC 2.1.1.107). Catalysed by uroporphyrin-III C-methyltransferase: cobA (KDC22_15990); uroporphyrinogen III methyltransferase / synthase: cobA.
* 3-Phospho-D-glycerate <=> 3-Phosphonooxypyruvate. 3-Phospho-D-glycerate + NAD+ <=> 3-Phosphonooxypyruvate + NADH + H+ (R01513, EC 1.1.1.95). Catalysed by D-3-phosphoglycerate dehydrogenase / 2-oxoglutarate reductase: serA (KDC22_21065).
* Glycerone phosphate <=> Methylglyoxal. Glycerone phosphate <=> Methylglyoxal + Orthophosphate (R01016, EC 4.2.3.3). Catalysed by methylglyoxal synthase: mgsA (KDC22_20750).
* D-Fructose 6-phosphate <=> D-Erythrose 4-phosphate. D-Fructose 6-phosphate + Orthophosphate <=> Acetyl phosphate + D-Erythrose 4-phosphate + H2O (R00761, EC 4.1.2.22). Catalysed by xylulose-5-phosphate/fructose-6-phosphate phosphoketolase: KDC22_01215.
* D-Ribose 5-phosphate <=> 5-Phospho-alpha-D-ribose 1-diphosphate. ATP + D-Ribose 5-phosphate <=> AMP + 5-Phospho-alpha-D-ribose 1-diphosphate (R01049, EC 2.7.6.1). Catalysed by ribose-phosphate pyrophosphokinase: KDC22_00190, KDC22_00810.
* L-Serine <=> O-Acetyl-L-serine. L-Serine + Acetyl-CoA <=> O-Acetyl-L-serine + CoA (R00586, EC 2.3.1.30). Catalysed by serine O-acetyltransferase: cysE (KDC22_29885).
* Hydrogen sulfide + O-Acetyl-L-serine <=> Acetate + L-Cysteine. O-Acetyl-L-serine + Hydrogen sulfide <=> L-Cysteine + Acetate (R00897, EC 2.5.1.47). Catalysed by cysteine synthase: cysK (KDC22_00325), cysK (KDC22_13000).
* L-Serine <=> 5,10-Methylenetetrahydromethanopterin. L-Serine + 5,6,7,8-Tetrahydromethanopterin <=> 5,10-Methylenetetrahydromethanopterin + Glycine + H2O (R09099, EC 2.1.2.1). Catalysed by glycine hydroxymethyltransferase: KDC22_30765.
* 2-Phospho-D-glycerate <=> 3-Phospho-D-glycerate (R01518, EC 5.4.2.11, 5.4.2.12). Catalysed by 2,3-bisphosphoglycerate-dependent phosphoglycerate mutase: KDC22_05580, gpmA (KDC22_27310); 2,3-bisphosphoglycerate-independent phosphoglycerate mutase: gpmI (KDC22_00915); 2,3-bisphosphoglycerate-dependent phosphoglycerate mutase: KDC22_05495.
* alpha-D-Glucose 6-phosphate <=> beta-D-Fructose 6-phosphate (R02740, EC 5.3.1.9). Catalysed by glucose-6-phosphate isomerase: KDC22_06155.
* 4-Hydroxybenzoate <=> Phenol. 4-Hydroxybenzoate <=> Phenol + CO2 (R01238, EC 4.1.1.61). Catalysed by flavin prenyltransferase: KDC22_20915; 4-hydroxybenzoate decarboxylase subunit C: KDC22_27620.
* 2,3-Dihydroxytoluene <=> 2-Hydroxy-6-keto-2,4-heptadienoate. 2,3-Dihydroxytoluene + Oxygen <=> 2-Hydroxy-6-keto-2,4-heptadienoate (R04089, EC 1.13.11.2). Catalysed by catechol 2,3-dioxygenase: KDC22_13125.
* S-(Hydroxymethyl)glutathione <=> S-Formylglutathione. S-(Hydroxymethyl)glutathione + NAD+ <=> S-Formylglutathione + NADH + H+ (R06983, EC 1.1.1.284). Catalysed by S-(hydroxymethyl)glutathione dehydrogenase / alcohol dehydrogenase: KDC22_17975, KDC22_32715.
* D-Gluconic acid <=> 6-Phospho-D-gluconate. ATP + D-Gluconic acid <=> ADP + 6-Phospho-D-gluconate (R01737, EC 2.7.1.12). Catalysed by gluconokinase: gntK (KDC22_00760).
* 2-Dehydro-3-deoxy-D-gluconate <=> (4S)-4,6-Dihydroxy-2,5-dioxohexanoate. 2-Dehydro-3-deoxy-D-gluconate + NAD+ <=> (4S)-4,6-Dihydroxy-2,5-dioxohexanoate + NADH + H+ (R01542, EC 1.1.1.127). Catalysed by 2-dehydro-3-deoxy-D-gluconate 5-dehydrogenase: kduD (KDC22_19065).
* L-Aspartate 4-semialdehyde <=> (2S,4S)-4-Hydroxy-2,3,4,5-tetrahydrodipicolinate. L-Aspartate 4-semialdehyde + Pyruvate <=> (2S,4S)-4-Hydroxy-2,3,4,5-tetrahydrodipicolinate + H2O (R10147, EC 4.3.3.7). Catalysed by 4-hydroxy-tetrahydrodipicolinate synthase: dapA (KDC22_19120), dapA (KDC22_19255), KDC22_28015.
* 5-Hydroxyisourate <=> 5-Hydroxy-2-oxo-4-ureido-2,5-dihydro-1H-imidazole-5-carboxylate. 5-Hydroxyisourate + H2O <=> 5-Hydroxy-2-oxo-4-ureido-2,5-dihydro-1H-imidazole-5-carboxylate (R06601, EC 3.5.2.17). Catalysed by 5-hydroxyisourate hydrolase: KDC22_06760.
* (S)-Allantoin <=> Allantoate. (S)-Allantoin + H2O <=> Allantoate (R02425, EC 3.5.2.5). Catalysed by allantoinase: allB (KDC22_06765).
* Ammonia <=> L-Glutamine. ATP + L-Glutamate + Ammonia <=> ADP + Orthophosphate + L-Glutamine (R00253, EC 6.3.1.2). Catalysed by glutamine synthetase: glnA (KDC22_09060), glnA (KDC22_18620).
* Allantoate <=> (S)-Ureidoglycine. Allantoate + H2O <=> (S)-Ureidoglycine + Ammonia + CO2 (R02423, EC 3.5.3.9). Catalysed by allantoate deiminase: KDC22_06770.
* Urate <=> 5-Hydroxyisourate. Urate + NADH + H+ + Oxygen <=> 5-Hydroxyisourate + NAD+ + H2O (R09514, EC 1.14.13.113). Catalysed by FAD-dependent urate hydroxylase: KDC22_10365.
* Acrylic acid <=> Acrylamide. Acrylic acid + Ammonia <=> Acrylamide + H2O (R05551, EC 3.5.1.4). Catalysed by amidase: KDC22_04475, KDC22_06720, KDC22_07160, KDC22_08275.
* 3'-Phosphoadenylyl sulfate <=> Adenylyl sulfate. 3'-Phosphoadenylyl sulfate + H2O <=> Adenylyl sulfate + Orthophosphate (R00508, EC 3.1.3.7). Catalysed by bifunctional oligoribonuclease and PAP phosphatase NrnA: KDC22_19310.
* O-Succinyl-L-homoserine + Hydrogen sulfide <=> L-Homocysteine + Succinate (R01288, EC 2.5.1.48). Catalysed by cystathionine gamma-synthase: KDC22_08955.
* Thiosulfate <=> Sulfite. Thiosulfate + Cyanide ion <=> Sulfite + Thiocyanate (R01931, EC 2.8.1.1). Catalysed by thiosulfate/3-mercaptopyruvate sulfurtransferase: KDC22_15085.
* D-Glucose 1-phosphate <=> UDP-glucose. UTP + D-Glucose 1-phosphate <=> Diphosphate + UDP-glucose (R00289, EC 2.7.7.9). Catalysed by UTP--glucose-1-phosphate uridylyltransferase: galU (KDC22_04835), galU (KDC22_30125).
* UDP-glucose <=> UDP-glucuronate. UDP-glucose + H2O + 2 NAD+ <=> UDP-glucuronate + 2 NADH + 2 H+ (R00286, EC 1.1.1.22). Catalysed by UDPglucose 6-dehydrogenase: KDC22_04890.
* Ethanol <=> Acetaldehyde. Ethanol + NAD+ <=> Acetaldehyde + NADH + H+ (R00754, EC 1.1.1.1). Catalysed by alcohol dehydrogenase: KDC22_24365, KDC22_24495; S-(hydroxymethyl)glutathione dehydrogenase / alcohol dehydrogenase: KDC22_17975, KDC22_32715; acetaldehyde dehydrogenase / alcohol dehydrogenase: adhE.
* D-Fructose 1-phosphate <=> Glycerone phosphate. D-Fructose 1-phosphate <=> Glycerone phosphate + D-Glyceraldehyde (R02568, EC 4.1.2.13). Catalysed by fructose-bisphosphate aldolase, class I: KDC22_10305; fructose-bisphosphate aldolase, class II: fba, KDC22_28485.
* alpha-D-Glucose <=> beta-D-Glucose (R01602, EC 5.1.3.3). Catalysed by aldose 1-epimerase: KDC22_13780, KDC22_27705.
* beta-D-Glucose <=> beta-D-Glucose 6-phosphate. ATP + beta-D-Glucose <=> ADP + beta-D-Glucose 6-phosphate (R01600, EC 2.7.1.2). Catalysed by glucokinase: KDC22_00840, KDC22_15455, KDC22_16580.
* alpha-D-Glucose <=> alpha-D-Glucose 6-phosphate. ATP + alpha-D-Glucose <=> ADP + alpha-D-Glucose 6-phosphate (R01786, EC 2.7.1.2). Catalysed by glucokinase: KDC22_00840, KDC22_15455, KDC22_16580.
* D-Glucose 1-phosphate <=> alpha-D-Glucose 6-phosphate (R00959, EC 5.4.2.2). Catalysed by phosphoglucomutase: KDC22_30640.
* Butanal <=> Butanoyl-CoA. Butanal + CoA + NAD+ <=> Butanoyl-CoA + NADH + H+ (R01172, EC 1.2.1.10). Catalysed by acetaldehyde dehydrogenase / alcohol dehydrogenase: adhE.
* Butanoyl-CoA <=> Crotonoyl-CoA. Butanoyl-CoA + NAD+ <=> Crotonoyl-CoA + NADH + H+ (R01171, EC 1.3.1.44). Catalysed by enoyl-[acyl-carrier protein] reductase / trans-2-enoyl-CoA reductase (NAD+): KDC22_14750, KDC22_25860.
* myo-Inositol <=> 2,4,6/3,5-Pentahydroxycyclohexanone. myo-Inositol + NAD+ <=> 2,4,6/3,5-Pentahydroxycyclohexanone + NADH + H+ (R01183, EC 1.1.1.18). Catalysed by myo-inositol 2-dehydrogenase / D-chiro-inositol 1-dehydrogenase: iolG (KDC22_07785), KDC22_31150.
* 2,4,6/3,5-Pentahydroxycyclohexanone <=> 3D-3,5/4-Trihydroxycyclohexane-1,2-dione. 2,4,6/3,5-Pentahydroxycyclohexanone <=> 3D-3,5/4-Trihydroxycyclohexane-1,2-dione + H2O (R02782, EC 4.2.1.44). Catalysed by inosose dehydratase: iolE (KDC22_07820).
* 3D-3,5/4-Trihydroxycyclohexane-1,2-dione <=> 5-Deoxy-D-glucuronate. 3D-3,5/4-Trihydroxycyclohexane-1,2-dione + H2O <=> 5-Deoxy-D-glucuronate (R08603, EC 3.7.1.22). Catalysed by 3D-(3,5/4)-trihydroxycyclohexane-1,2-dione acylhydrolase (decyclizing): iolD (KDC22_07815).
* 5-Deoxy-D-glucuronate <=> 2-Deoxy-5-keto-D-gluconic acid (R08503, EC 5.3.1.30). Catalysed by 5-deoxy-glucuronate isomerase: iolB (KDC22_07790).
* 2-Deoxy-5-keto-D-gluconic acid <=> 2-Deoxy-5-keto-D-gluconic acid 6-phosphate. 2-Deoxy-5-keto-D-gluconic acid + ATP <=> 2-Deoxy-5-keto-D-gluconic acid 6-phosphate + ADP (R05661, EC 2.7.1.92). Catalysed by 5-dehydro-2-deoxygluconokinase: iolC (KDC22_07805).
* D-Glucuronate <=> D-Fructuronate (R01482, EC 5.3.1.12). Catalysed by glucuronate isomerase: uxaC.
* L-Homoserine <=> O-Phospho-L-homoserine. ATP + L-Homoserine <=> ADP + O-Phospho-L-homoserine (R01771, EC 2.7.1.39). Catalysed by homoserine kinase: KDC22_26135.
* O-Phospho-L-homoserine <=> L-Threonine. O-Phospho-L-homoserine + H2O <=> L-Threonine + Orthophosphate (R01466, EC 4.2.3.1). Catalysed by threonine synthase: KDC22_04360.
* L-Homoserine <=> L-Aspartate 4-semialdehyde. L-Homoserine + NAD+ <=> L-Aspartate 4-semialdehyde + NADH + H+ (R01773, EC 1.1.1.3). Catalysed by homoserine dehydrogenase: KDC22_26140.
* L-Homoserine <=> L-Aspartate 4-semialdehyde. L-Homoserine + NADP+ <=> L-Aspartate 4-semialdehyde + NADPH + H+ (R01775, EC 1.1.1.3). Catalysed by homoserine dehydrogenase: KDC22_26140.
* L-Homoserine <=> O-Succinyl-L-homoserine. Succinyl-CoA + L-Homoserine <=> CoA + O-Succinyl-L-homoserine (R01777, EC 2.3.1.46). Catalysed by homoserine O-succinyltransferase/O-acetyltransferase: metA (KDC22_08950).
* Pectin <=> Pectate. Pectin + n H2O <=> n Methanol + Pectate (R02362, EC 3.1.1.11). Catalysed by pectinesterase: KDC22_09310.
* Pectate <=> 4-(4-Deoxy-alpha-D-gluc-4-enuronosyl)-D-galacturonate. Pectate <=> 4-(4-Deoxy-alpha-D-gluc-4-enuronosyl)-D-galacturonate + Pectate (R02361, EC 4.2.2.2). Catalysed by pectate lyase: KDC22_01135; pectate lyase C: KDC22_22780.
* L-Rhamnose <=> L-Rhamnulose (R02437, EC 5.3.1.14). Catalysed by L-rhamnose isomerase: rhaA (KDC22_18910).
* L-Rhamnulose <=> L-Rhamnulose 1-phosphate. ATP + L-Rhamnulose <=> ADP + L-Rhamnulose 1-phosphate (R03014, EC 2.7.1.5). Catalysed by rhamnulokinase: rhaB (KDC22_18915), KDC22_22180.
* L-Rhamnulose 1-phosphate <=> (S)-Lactaldehyde + Glycerone phosphate. L-Rhamnulose 1-phosphate <=> Glycerone phosphate + (S)-Lactaldehyde (R02263, EC 4.1.2.19). Catalysed by rhamnulose-1-phosphate aldolase: rhaD (KDC22_18905).
* (S)-Lactaldehyde <=> (S)-Lactate. (S)-Lactaldehyde + NAD+ + H2O <=> (S)-Lactate + NADH + H+ (R01446, EC 1.2.1.22). Catalysed by lactaldehyde dehydrogenase / glycolaldehyde dehydrogenase: aldA.
* (S)-Lactate <=> Pyruvate. (S)-Lactate + NAD+ <=> Pyruvate + NADH + H+ (R00703, EC 1.1.1.27). Catalysed by L-lactate dehydrogenase: KDC22_02210, KDC22_18105.
* D-Mannonate <=> D-Fructuronate. D-Mannonate + NAD+ <=> D-Fructuronate + NADH + H+ (R02454, EC 1.1.1.57). Catalysed by fructuronate reductase: KDC22_22385.
* N-Succinyl-LL-2,6-diaminoheptanedioate <=> LL-2,6-Diaminoheptanedioate. N-Succinyl-LL-2,6-diaminoheptanedioate + H2O <=> Succinate + LL-2,6-Diaminoheptanedioate (R02734, EC 3.5.1.18). Catalysed by succinyl-diaminopimelate desuccinylase: KDC22_21400.
* LL-2,6-Diaminoheptanedioate <=> meso-2,6-Diaminoheptanedioate (R02735, EC 5.1.1.7). Catalysed by diaminopimelate epimerase: KDC22_13605.
* meso-2,6-Diaminoheptanedioate <=> L-Lysine. meso-2,6-Diaminoheptanedioate <=> L-Lysine + CO2 (R00451, EC 4.1.1.20). Catalysed by diaminopimelate decarboxylase: KDC22_17630, lysA (KDC22_21220).
* L-Fucose <=> L-Fuculose (R03163, EC 5.3.1.25, 5.3.1.3). Catalysed by L-fucose/D-arabinose isomerase: KDC22_22185.
* L-Fuculose 1-phosphate <=> (S)-Lactaldehyde + Glycerone phosphate. L-Fuculose 1-phosphate <=> Glycerone phosphate + (S)-Lactaldehyde (R02262, EC 4.1.2.17). Catalysed by L-fuculose-phosphate aldolase: KDC22_22175.
* D-Fructose <=> D-Fructose 1-phosphate. Protein N(pi)-phospho-L-histidine + D-Fructose <=> Protein histidine + D-Fructose 1-phosphate (R03232, EC 2.7.1.202). Catalysed by fructose PTS system EIIBC or EIIC component: KDC22_22060.
* 2-Carboxy-2,5-dihydro-5-oxofuran-2-acetate <=> 2-Oxo-2,3-dihydrofuran-5-acetate. 2-Carboxy-2,5-dihydro-5-oxofuran-2-acetate <=> 2-Oxo-2,3-dihydrofuran-5-acetate + CO2 (R03470, EC 4.1.1.44). Catalysed by 4-carboxymuconolactone decarboxylase: KDC22_10185, KDC22_21090.
* O-Phospho-L-serine <=> 3-Phosphonooxypyruvate. O-Phospho-L-serine + 2-Oxoglutarate <=> 3-Phosphonooxypyruvate + L-Glutamate (R04173, EC 2.6.1.52). Catalysed by phosphoserine aminotransferase: serC (KDC22_09075).
* 2,3,4,5-Tetrahydrodipicolinate <=> (2S,4S)-4-Hydroxy-2,3,4,5-tetrahydrodipicolinate. 2,3,4,5-Tetrahydrodipicolinate + NAD+ + H2O <=> (2S,4S)-4-Hydroxy-2,3,4,5-tetrahydrodipicolinate + NADH + H+ (R04198, EC 1.17.1.8). Catalysed by 4-hydroxy-tetrahydrodipicolinate reductase: KDC22_20755.
* 2,3,4,5-Tetrahydrodipicolinate <=> (2S,4S)-4-Hydroxy-2,3,4,5-tetrahydrodipicolinate. 2,3,4,5-Tetrahydrodipicolinate + NADP+ + H2O <=> (2S,4S)-4-Hydroxy-2,3,4,5-tetrahydrodipicolinate + NADPH + H+ (R04199, EC 1.17.1.8). Catalysed by 4-hydroxy-tetrahydrodipicolinate reductase: KDC22_20755.
* N-Succinyl-LL-2,6-diaminoheptanedioate <=> N-Succinyl-2-L-amino-6-oxoheptanedioate. N-Succinyl-LL-2,6-diaminoheptanedioate + 2-Oxoglutarate <=> N-Succinyl-2-L-amino-6-oxoheptanedioate + L-Glutamate (R04475, EC 2.6.1.17). Catalysed by acetylornithine/N-succinyldiaminopimelate aminotransferase: KDC22_30390.
* 3-Sulfocatechol <=> 2-Hydroxymuconate. 3-Sulfocatechol + Oxygen + H2O <=> 2-Hydroxymuconate + Sulfite (R07795, EC 1.13.11.2). Catalysed by catechol 2,3-dioxygenase: KDC22_13125.
* Chloroacetaldehyde <=> Chloroacetic acid. Chloroacetaldehyde + NAD+ + H2O <=> Chloroacetic acid + NADH + H+ (R05286, EC 1.2.1.3). Catalysed by aldehyde dehydrogenase (NAD+): KDC22_31495.
* Chloroacetic acid <=> Glycolate. Chloroacetic acid + H2O <=> Glycolate + Hydrochloric acid (R05287, EC 3.8.1.2). Catalysed by 2-haloacid dehalogenase: KDC22_04680.
* trans-3-Chloro-2-propene-1-ol <=> trans-3-Chloroallyl aldehyde. trans-3-Chloro-2-propene-1-ol + NAD+ <=> trans-3-Chloroallyl aldehyde + NADH + H+ (R05233, EC 1.1.1.1). Catalysed by alcohol dehydrogenase: KDC22_24365, KDC22_24495; S-(hydroxymethyl)glutathione dehydrogenase / alcohol dehydrogenase: KDC22_17975, KDC22_32715; acetaldehyde dehydrogenase / alcohol dehydrogenase: adhE.
* trans-3-Chloroallyl aldehyde <=> trans-3-Chloroacrylic acid. trans-3-Chloroallyl aldehyde + H2O <=> trans-3-Chloroacrylic acid + 2 H+ (R05237, EC 1.2.1.3). Catalysed by aldehyde dehydrogenase (NAD+): KDC22_31495.
* cis-3-Chloro-2-propene-1-ol <=> cis-3-Chloroallyl aldehyde. cis-3-Chloro-2-propene-1-ol + NAD+ <=> cis-3-Chloroallyl aldehyde + NADH + H+ (R05234, EC 1.1.1.1). Catalysed by alcohol dehydrogenase: KDC22_24365, KDC22_24495; S-(hydroxymethyl)glutathione dehydrogenase / alcohol dehydrogenase: KDC22_17975, KDC22_32715; acetaldehyde dehydrogenase / alcohol dehydrogenase: adhE.
* cis-3-Chloroallyl aldehyde <=> cis-3-Chloroacrylic acid. cis-3-Chloroallyl aldehyde + H2O <=> cis-3-Chloroacrylic acid + 2 H+ (R05238, EC 1.2.1.3). Catalysed by aldehyde dehydrogenase (NAD+): KDC22_31495.
* 3-Vinylcatechol <=> 2-Hydroxy-6-oxoocta-2,4,7-trienoate. 3-Vinylcatechol + Oxygen <=> 2-Hydroxy-6-oxoocta-2,4,7-trienoate (R05404, EC 1.13.11.2). Catalysed by catechol 2,3-dioxygenase: KDC22_13125.
* 4-Chlorocatechol <=> 5-Chloro-2-hydroxymuconic semialdehyde. 4-Chlorocatechol + Oxygen <=> 5-Chloro-2-hydroxymuconic semialdehyde (R05406, EC 1.13.11.2). Catalysed by catechol 2,3-dioxygenase: KDC22_13125.
* Lactoyl-CoA <=> (S)-Lactate. Lactoyl-CoA + Acetate <=> (S)-Lactate + Acetyl-CoA (R05508, EC 2.8.3.1). Catalysed by propionate CoA-transferase: KDC22_23260.
* Cyanuric acid <=> 1-Carboxybiuret. Cyanuric acid + H2O <=> 1-Carboxybiuret (R12332, EC 3.5.2.15). Catalysed by cyanuric acid amidohydrolase: KDC22_31450.
* Urea-1-carboxylate <=> CO2. Urea-1-carboxylate + H2O <=> 2 CO2 + 2 Ammonia (R00005, EC 3.5.1.54). Catalysed by allophanate hydrolase: atzF (KDC22_31435).
* Biuret <=> Urea-1-carboxylate. Biuret + H2O <=> Urea-1-carboxylate + Ammonia (R05563, EC 3.5.1.84). Catalysed by biuret amidohydrolase: KDC22_31470.
* D-Mannonate <=> 2-Dehydro-3-deoxy-D-gluconate. D-Mannonate <=> 2-Dehydro-3-deoxy-D-gluconate + H2O (R05606, EC 4.2.1.8). Catalysed by mannonate dehydratase: uxuA (KDC22_22380).
* 1-Hydroxymethylnaphthalene <=> 1-Naphthaldehyde. 1-Hydroxymethylnaphthalene + NAD+ <=> 1-Naphthaldehyde + NADH + H+ (R06917, EC 1.1.1.1). Catalysed by alcohol dehydrogenase: KDC22_24365, KDC22_24495; S-(hydroxymethyl)glutathione dehydrogenase / alcohol dehydrogenase: KDC22_17975, KDC22_32715; acetaldehyde dehydrogenase / alcohol dehydrogenase: adhE.
* (2-Naphthyl)methanol <=> 2-Naphthaldehyde. (2-Naphthyl)methanol + NAD+ <=> 2-Naphthaldehyde + NADH + H+ (R06927, EC 1.1.1.1). Catalysed by alcohol dehydrogenase: KDC22_24365, KDC22_24495; S-(hydroxymethyl)glutathione dehydrogenase / alcohol dehydrogenase: KDC22_17975, KDC22_32715; acetaldehyde dehydrogenase / alcohol dehydrogenase: adhE.
* 2-Phenylacetamide <=> Phenylacetic acid. 2-Phenylacetamide + H2O <=> Phenylacetic acid + Ammonia (R02540, EC 3.5.1.4). Catalysed by amidase: KDC22_04475, KDC22_06720, KDC22_07160, KDC22_08275.
* Benzamide <=> Benzoate. Benzamide + H2O <=> Benzoate + Ammonia (R05590, EC 3.5.1.4). Catalysed by amidase: KDC22_04475, KDC22_06720, KDC22_07160, KDC22_08275.
* 2,4-Diamino-6-nitrotoluene <=> 2,4-Diamino-6-hydroxylaminotoluene (R08034, EC 1.2.7.1). Catalysed by pyruvate ferredoxin oxidoreductase alpha subunit: KDC22_18855; pyruvate ferredoxin oxidoreductase gamma subunit: KDC22_18860.
* L-Fucono-1,5-lactone <=> L-Fuconate. L-Fucono-1,5-lactone + H2O <=> L-Fuconate (R10689, EC 3.1.1.120). Catalysed by L-fucono-1,5-lactonase: KDC22_12000.
* Gallate <=> 1,2,3-Trihydroxybenzene. Gallate <=> 1,2,3-Trihydroxybenzene + CO2 (R03247, EC 4.1.1.59). Catalysed by gallate decarboxylase subunit D: KDC22_18290.
* 1D-chiro-Inositol <=> 1-Keto-D-chiro-inositol. 1D-chiro-Inositol + NAD+ <=> 1-Keto-D-chiro-inositol + NADH + H+ (R09951, EC 1.1.1.369). Catalysed by myo-inositol 2-dehydrogenase / D-chiro-inositol 1-dehydrogenase: iolG, KDC22_31150.
* scyllo-Inositol <=> 2,4,6/3,5-Pentahydroxycyclohexanone. scyllo-Inositol + NADP+ <=> 2,4,6/3,5-Pentahydroxycyclohexanone + NADPH + H+ (R09954, EC 1.1.1.-). Catalysed by scyllo-inositol 2-dehydrogenase (NADP+): KDC22_04365.
* Methanesulfonic acid <=> Sulfite. Methanesulfonic acid + Reduced FMN + Oxygen <=> FMN + Sulfite + H2O + Formaldehyde (R10206, EC 1.14.14.34, 1.14.14.5). Catalysed by FMN reductase: ssuE (KDC22_02390); alkanesulfonate monooxygenase: KDC22_11735.
* Oxamate <=> Ammonia + Oxalate. Oxamate + H2O <=> Oxalate + Ammonia (R11617, EC 3.5.1.126). Catalysed by oxamate amidohydrolase: ggt (KDC22_06710).

[Other genes on the map]
* kduI (KDC22_19055): 5-dehydro-4-deoxy-D-glucuronate isomerase [K01815; EC 5.3.1.17]
* fucU (KDC22_22170): L-fucose mutarotase [K02431; EC 5.1.3.29]

[Modules complete in this genome]
* Formaldehyde assimilation, ribulose monophosphate pathway (M00345)
* Pentose phosphate pathway (Pentose phosphate cycle) (M00004)
* Pentose phosphate pathway, oxidative phase, glucose-6P => ribulose-5P (M00006)
* Pentose phosphate pathway, non-oxidative phase, fructose-6P => ribose-5P (M00007)
* Assimilatory sulfate reduction, sulfate => H2S (M00176)
* Galacturonate degradation, bacteria, galacturonate => pyruvate + glyceraldehyde-3P (M00631)
* Phosphate acetyltransferase-acetate kinase pathway, acetyl-CoA => acetate (M00579)
* Pentose phosphate pathway, archaea, fructose-6P => ribose-5P (M00580)
* CAM (Crassulacean acid metabolism), dark (M00168)

[Related pathways]
* Glycolysis / Gluconeogenesis; Citrate cycle (TCA cycle); Pentose phosphate pathway; Fructose and mannose metabolism; Ascorbate and aldarate metabolism; Purine metabolism; Glycine, serine and threonine metabolism; Lysine biosynthesis; Lysine degradation; Tyrosine metabolism; Phenylalanine metabolism; Chlorocyclohexane and chlorobenzene degradation; Benzoate degradation; Inositol phosphate metabolism; Pyruvate metabolism; Xylene degradation; Chloroalkane and chloroalkene degradation; Naphthalene degradation; Aminobenzoate degradation; Glyoxylate and dicarboxylate metabolism; Styrene degradation; Methane metabolism; Carbon fixation by Calvin cycle; Other carbon fixation pathways; Vitamin B6 metabolism; Nicotinate and nicotinamide metabolism; Atrazine degradation; Nitrogen metabolism; Sulfur metabolism
